A KEGG organism pathway
Organism: Burkholderia mallei FMH 23344 (Prokaryotes > Bacteria > Betaproteobacteria > Burkholderia)
Derived from the reference map by orthology, which does not show that the pathway is active here.

Reactions:
* L-4-Hydroxyphenylglycine + L-Arginine + L-Serine => Nocardicin G. 5 ATP + 3 L-4-Hydroxyphenylglycine + L-Arginine + L-Serine + H2O <=> 5 AMP + 5 Diphosphate + Nocardicin G + L-4-Hydroxyphenylglycyl-L-arginine (R10880). Catalysed by MbtH protein: DM51_4786, DM51_917, DM51_856.
* L-Aspartate => 4-Phospho-L-aspartate. ATP + L-Aspartate <=> ADP + 4-Phospho-L-aspartate (R00480, EC 2.7.2.4). Catalysed by aspartate kinase: DM51_1344.
* Sulfate => Adenylyl sulfate. ATP + Sulfate <=> Diphosphate + Adenylyl sulfate (R00529, EC 2.7.7.4). Catalysed by sulfate adenylyltransferase subunit 1: cysN (DM51_441); sulfate adenylyltransferase subunit 2: cysD (DM51_440), cysD (DM51_1319).
* Pyruvate + L-Aspartate 4-semialdehyde => (2S,4S)-4-Hydroxy-2,3,4,5-tetrahydrodipicolinate. L-Aspartate 4-semialdehyde + Pyruvate <=> (2S,4S)-4-Hydroxy-2,3,4,5-tetrahydrodipicolinate + H2O (R10147, EC 4.3.3.7). Catalysed by 4-hydroxy-tetrahydrodipicolinate synthase: DM51_1627, dapA (DM51_1364).
* (2S,4S)-4-Hydroxy-2,3,4,5-tetrahydrodipicolinate => 2,3,4,5-Tetrahydrodipicolinate. 2,3,4,5-Tetrahydrodipicolinate + NAD+ + H2O <=> (2S,4S)-4-Hydroxy-2,3,4,5-tetrahydrodipicolinate + NADH + H+ (R04198, EC 1.17.1.8). Catalysed by 4-hydroxy-tetrahydrodipicolinate reductase: dapB (DM51_2092).
* (2S,4S)-4-Hydroxy-2,3,4,5-tetrahydrodipicolinate => 2,3,4,5-Tetrahydrodipicolinate. 2,3,4,5-Tetrahydrodipicolinate + NADP+ + H2O <=> (2S,4S)-4-Hydroxy-2,3,4,5-tetrahydrodipicolinate + NADPH + H+ (R04199, EC 1.17.1.8). Catalysed by 4-hydroxy-tetrahydrodipicolinate reductase: dapB.

Other genes on the map:
* asd (DM51_3420): aspartate-semialdehyde dehydrogenase [K00133; EC 1.2.1.11]

Compounds on the reference map, across all species:
S-Adenosyl-L-methionine; Pyruvate; L-Aspartate; Sulfate; L-Arginine; L-Serine; L-Tyrosine; L-Threonine; Adenylyl sulfate; L-Aspartate 4-semialdehyde; Isonocardicin A; 3-(4-Hydroxyphenyl)pyruvate; Nocardicin E; Nocardicin A; 4-Phospho-L-aspartate; (S)-4-Hydroxymandelate; 4-Hydroxyphenylglyoxylate; 2,3,4,5-Tetrahydrodipicolinate; N-Acetyl-L-2-amino-6-oxopimelate; L-4-Hydroxyphenylglycine; SQ 26180; Nocardicin C; Isonocardicin C; Nocardicin G; (2S,4S)-4-Hydroxy-2,3,4,5-tetrahydrodipicolinate; C20911; C20912; C20913; C20914; C20915; C20916; Tabtoxin; Tabtoxinine-beta-lactam; Isotabtoxin; Tabtoxinine-delta-lactam; N1-Acetyl-tabtoxinine-beta-lactam; Sulfazecin; MM 42842; 3alpha-Hydroxy-3-aminoacylmonobactamic acid

The pathway described above: Monobactam biosynthesis - Burkholderia mallei FMH 23344
KEGG pathway bmaf00261
Class: Metabolism > Biosynthesis of other secondary metabolites

Monobactams are beta-lactam antibiotics containing a monocyclic beta-lactam nucleus, which is structurally different from penicillin and cephalosporin core structures with another fused ring. This diagram shows biosynthesis of nocardicin A, a naturally occurring monobactam, via the pentapeptide formed by condensation of L-4-hydroxyphenylglycine (L-pHPG), L-arginine and L-serine. Other naturally occurring monobactams are also shown but the biosynthetic pathway is not yet fully characterized. Sulfazecin and other 3-aminomonobactamic acid derivatives are derived from serine or threonine, and tabtoxinine-beta-lactam is a phytotoxin. Aztreonam, a synthetic monobactam originally isolated as SQ 26,180 from Chromobacterium violaceum, is the first clinically used monobactam.

Related pathways:
* Alanine, aspartate and glutamate metabolism; Glycine, serine and threonine metabolism; Lysine biosynthesis; Phenylalanine, tyrosine and tryptophan biosynthesis
